Ubiquinone and other terpenoid-quinone biosynthesis in Acinetobacter baumannii AB 1650 8
Subsystem of AGORA2 Acinetobacter baumannii AB 1650 8, a genome-scale metabolic model of Acinetobacter baumannii AB 1650 8, version 2.01. It holds 20 reactions and 8 genes.

1. S-adenosylmethione:2-demthylmenaquinone methyltransferase (menaquinone 8) (AMMQT8r)
   2-Demethylmenaquinone 8 + S-Adenosyl-L-methionine ⇌ S-Adenosyl-L-homocysteine + H+ + Menaquinone 8  (cytosol)
   Genes: 1221250.3.3103.peg

2. 3-demethylubiquinone-9 3-o-methyltransferase (DMQMT2), EC 2.1.1.64
   S-Adenosyl-L-methionine + 2-Octaprenyl-3-methyl-5-hydroxy-6-methoxy-1,4-benzoquinone ⇌ S-Adenosyl-L-homocysteine + Ubiquinone-8  (cytosol)
   Genes: 1221250.3.1515_11.peg or 1221250.3.1515_11.peg

3. Chorismate pyruvate lyase (CHRPL), EC 4.1.3.40
   chorismate → 4-hydroxybenzoate + Pyruvate  (cytosol)
   Genes: 1221250.3.3207_1.peg

4. Hydroxybenzoate octaprenyltransferase (HBZOPT), EC 2.5.1.39
   4-hydroxybenzoate + all-trans-Octaprenyl diphosphate → 3-Octaprenyl-4-hydroxybenzoate + Diphosphate  (cytosol)
   Genes: 1221250.3.3208_4.peg

5. Octaprenyl-hydroxybenzoate decarboxylase (OPHBDC), EC 4.1.1.-
   3-Octaprenyl-4-hydroxybenzoate + H+ → 2-Octaprenylphenol + CO2  (cytosol)
   Genes: 1221250.3.3100_7.peg

6. R04987 (NOPHMO), EC 1.14.13.-
   2-Octaprenylphenol + H+ + NADPH + O2 → 2-Octaprenyl-6-hydroxyphenol + H2O + NADP+  (cytosol)
   Genes: 1221250.3.177.peg

7. 2-octaprenyl-6-hydroxyphenol methylase (OHPHM), EC 2.1.1.222, 2.1.1.64
   2-Octaprenyl-6-hydroxyphenol + S-Adenosyl-L-methionine → 2-Octaprenyl-6-methoxyphenol + S-Adenosyl-L-homocysteine + H+  (cytosol)
   Genes: 1221250.3.1515_11.peg or 1221250.3.1515_11.peg

8. 2-octaprenyl-6-methoxyphenol hydroxylase (2OMPHH), EC 1.14.13.-
   2-Octaprenyl-6-methoxyphenol + O2 → 2-Octaprenyl-6-methoxy-1,4-benzoquinone + H2O  (cytosol)
   Genes: 1221250.3.176.peg

9. 2-octaprenyl-6-methoxyphenol hydroxylase (anaerobic) (OMPHHX3), EC 1.14.13.-
   2-Octaprenyl-6-methoxyphenol + 2 ATP + 3 H2O + NAD+ → 2-Octaprenyl-6-methoxy-1,4-benzoquinol + 2 ADP + 3 H+ + NADH + 2 phosphate  (cytosol)

10. 2-Octaprenyl-6-methoxy-benzoquinol methylase (OMBZLM), EC 2.1.1.201
   2-Octaprenyl-6-methoxy-1,4-benzoquinol + S-Adenosyl-L-methionine → 2-Octaprenyl-3-methyl-6-methoxy- 1,4-benzoquinol + S-Adenosyl-L-homocysteine + H+  (cytosol)

11. 2-Octaprenyl-3-methyl-6-methoxy-1,4-benzoquinol hydroxylase (anaerobic) (OMMBLHX3), EC 1.14.13.-
   2-Octaprenyl-3-methyl-6-methoxy- 1,4-benzoquinol + 2 ATP + 3 H2O + NAD+ → 2-Octaprenyl-3-methyl-5-hydroxy-6-methoxy-1,4-benzoquinol + 2 ADP + 3 H+ + NADH + 2 phosphate  (cytosol)

12. 3-Dimethylubiquinonol 3-methyltransferase (DMQMT), EC 2.1.1.64
   2-Octaprenyl-3-methyl-5-hydroxy-6-methoxy-1,4-benzoquinol + S-Adenosyl-L-methionine → S-Adenosyl-L-homocysteine + H+ + Ubiquinol-8  (cytosol)

13. 2-Octaprenylphenol hydroxylase (anaerobic) (OPHHX3)
   2-Octaprenylphenol + 2 ATP + 3 H2O + NAD+ → 2-Octaprenyl-6-hydroxyphenol + 2 ADP + 3 H+ + NADH + 2 phosphate  (cytosol)

14. 2 succinyl 6 hydroxy 2 4 cyclohexadiene 1 carboxylate synthase (2S6HCC), EC 4.2.99.20, 2.2.1.9
   2-Oxoglutarate + H+ + Isochorismate ⇌ 2-Succinyl-6-hydroxy-2,4-cyclohexadiene-1-carboxylate + CO2 + Pyruvate  (cytosol)

15. O-succinylbenzoate-CoA synthase (SUCBZS), EC 4.2.1.-
   2-Succinyl-6-hydroxy-2,4-cyclohexadiene-1-carboxylate → H2O + o-Succinylbenzoate  (cytosol)

16. o-succinylbenzoate-CoA ligase (SUCBZL), EC 6.2.1.26
   ATP + CoA + o-Succinylbenzoate → AMP + Diphosphate + O-Succinylbenzoyl-CoA  (cytosol)

17. naphthoate synthase (NPHS), EC 4.1.3.36
   O-Succinylbenzoyl-CoA → CoA + 1,4-Dihydroxy-2-naphthoate  (cytosol)

18. 1,4-dihydroxy-2-naphthoate octaprenyltransferase (DHNAOT4), EC 2.5.1.74
   1,4-Dihydroxy-2-naphthoate + H+ + all-trans-Octaprenyl diphosphate → 2-Demethylmenaquinol 8 + CO2 + Diphosphate  (cytosol)

19. S-adenosylmethione:2-demthylmenaquinole methyltransferase (menaquinone 8) (AMMQLT8), EC 2.1.1.163
   2-Demethylmenaquinol 8 + S-Adenosyl-L-methionine → S-Adenosyl-L-homocysteine + H+ + Menaquinol 8  (cytosol)

20. isochorismate synthase (ICHORS), EC 5.4.99.6
   chorismate ⇌ Isochorismate  (cytosol)
   Genes: B746_RS0116370